# Cardiolipin Biosynthesis CL(i-15:0/22:0/i-22:0/i-24:0) (SMP0253423)

Organism: Homo sapiens
Category: Metabolite Pathway / Metabolic

## Description
Cardiolipin (CL) is an important component of the inner mitochondrial membrane where it constitutes about 20% of the total lipid composition. It is essential for the optimal function of numerous enzymes that are involved in mitochondrial energy metabolism (Wikipedia). Cardiolipin biosynthesis occurs mainly in the mitochondria, but there also exists an alternative synthesis route for CDP-diacylglycerol that takes place in the endoplasmic reticulum. This second route may supplement this pathway. All membrane-localized enzymes are coloured dark green in the image. First, dihydroxyacetone phosphate (or glycerone phosphate) from glycolysis is used by the cytosolic enzyme glycerol-3-phosphate dehydrogenase [NAD(+)] to synthesize sn-glycerol 3-phosphate. Second, the mitochondrial outer membrane enzyme glycerol-3-phosphate acyltransferase esterifies an acyl-group to the sn-1 position of sn-glycerol 3-phosphate to form 1-acyl-sn-glycerol 3-phosphate (lysophosphatidic acid or LPA). Third, the enzyme 1-acyl-sn-glycerol-3-phosphate acyltransferase converts LPA into phosphatidic acid (PA or 1,2-diacyl-sn-glycerol 3-phosphate) by esterifying an acyl-group to the sn-2 position of the glycerol backbone. PA is then transferred to the inner mitochondrial membrane to continue cardiolipin synthesis. Fourth, magnesium-dependent phosphatidate cytidylyltransferase catalyzes the conversion of PA into CDP-diacylglycerol. Fifth, CDP-diacylglycerol--glycerol-3-phosphate 3-phosphatidyltransferase synthesizes phosphatidylglycerophosphate (PGP). Sixth, phosphatidylglycerophosphatase and protein-tyrosine phosphatase dephosphorylates PGP to form phosphatidylglycerol (PG). Last, cardiolipin synthase catalyzes the synthesis of cardiolipin by transferring a phosphatidyl group from a second CDP-diacylglycerol to PG. It requires a divalent metal cation cofactor.

## Proteins
Glycerol-3-phosphate dehydrogenase [NAD(+)], cytoplasmic (GPD1, P21695); 1-Acyl-sn-glycerol-3-phosphate acyltransferase epsilon (AGPAT5, Q9NUQ2); Phosphatidate cytidylyltransferase 2 (CDS2, O95674); CDP-diacylglycerol--glycerol-3-phosphate 3-phosphatidyltransferase, mitochondrial (PGS1, Q32NB8); Phosphatidylglycerophosphatase and protein-tyrosine phosphatase 1 (PTPMT1, Q8WUK0); Cardiolipin synthase (CRLS1, Q9UJA2); Glycerol-3-phosphate acyltransferase

## Genes in the diagram
GPAM

## Metabolites
CDP-DG(i-22:0/i-24:0); Coenzyme A; Cytidine monophosphate; Cytidine triphosphate; Dihydroxyacetone phosphate; Docosanoyl-CoA; Glycerol 3-phosphate; Hydrogen Ion; Isopentadecanoyl-CoA; LysoPA(i-15:0/0:0); NAD; NADH; PG(16:0/16:0); Phosphate; Pyrophosphate; Water

## Reactions among these elements
1. Dihydroxyacetone phosphate + NADH => Glycerol 3-phosphate + NAD; catalyst: Glycerol-3-phosphate dehydrogenase [NAD(+)], cytoplasmic (GPD1)
2. Isopentadecanoyl-CoA + Glycerol 3-phosphate => Coenzyme A + LysoPA(i-15:0/0:0); catalyst: Glycerol-3-phosphate acyltransferase

## References
PMID 16678169, PMID 21173190, PMID 22409430, PMID 18238778, PMID 16460752, PMID 24549054, PMID 7772607, PMID 14702039, PMID 17974005